Valine, leucine and isoleucine degradation in an organism or community that the file does not name
Subsystem of bin_6.draft (msysbio/microbetag), a genome-scale metabolic model of an organism or community that the file does not name. It holds 18 reactions and 14 genes.
The model file names no subsystems; reactions are grouped by the subsystem or pathway that their identifiers have in BiGG, VMH, KEGG or MetaCyc, so a group may be only a fragment of its pathway.

1. Propanoyl-CoA:carbon-dioxide ligase (ADP-forming) (rxn01355_c0), EC 6.4.1.3
   ATP + Propionyl-CoA + H2CO3 => ADP + Phosphate + H+ + D-methylmalonyl-CoA  (cytosol)
   Genes: bin_6.peg.4025 or bin_6.peg.4022

2. Methylmalonyl-CoA epimerase (rxn01996_c0), EC 5.1.99.1
   L-methylmalonyl-CoA <=> D-methylmalonyl-CoA  (cytosol)
   Genes: bin_6.peg.4019

3. (2S,3S)-3-hydroxy-2-methylbutanoyl-CoA:NAD+ oxidoreductase (rxn02933_c0), EC 1.1.1.178, 1.1.1.35
   NAD + 2-methyl-3-hydroxy-butyryl-CoA <=> NADH + H+ + 2-Methylacetoacetyl-CoA  (cytosol)
   Genes: bin_6.peg.1762

4. acetyl-CoA:propanoyl-CoA 2-C-acetyltransferase (rxn00676_c0), EC 2.3.1.16, 2.3.1.9
   Acetyl-CoA + Propionyl-CoA <=> CoA + 2-Methylacetoacetyl-CoA  (cytosol)
   Genes: bin_6.peg.5377 or bin_6.peg.1879 or bin_6.peg.1763

5. L-Isoleucine:2-oxoglutarate aminotransferase (rxn01575_c0), EC 2.6.1.42
   2-Oxoglutarate + L-Isoleucine <=> L-Glutamate + 3MOP  (cytosol)
   Genes: bin_6.peg.1189

6. L-Valine:2-oxoglutarate aminotransferase (rxn00903_c0), EC 2.6.1.42, 2.6.1.6
   2-Oxoglutarate + L-Valine <=> L-Glutamate + 3-Methyl-2-oxobutanoate  (cytosol)
   Genes: bin_6.peg.1189

7. L-Leucine:2-oxoglutarate aminotransferase (rxn00806_c0), EC 2.6.1.42, 2.6.1.6, 2.6.1.67
   2-Oxoglutarate + L-Leucine <=> L-Glutamate + 4MOP  (cytosol)
   Genes: bin_6.peg.1189

8. rxn07432 (rxn07432_c0), EC 1.2.4.4
   TPP + H+ + 4MOP => CO2 + 3-Methyl-1-hydroxybutyl-TPP  (cytosol)
   Genes: bin_6.peg.542 and bin_6.peg.542

9. rxn07433 (rxn07433_c0), EC 1.2.4.4
   Lipoamide + 3-Methyl-1-hydroxybutyl-TPP <=> TPP + S-(3-Methylbutanoyl)-dihydrolipoamide-E  (cytosol)
   Genes: bin_6.peg.542 and bin_6.peg.542

10. rxn07431 (rxn07431_c0), EC 1.2.4.4
   Lipoamide + 2-Methyl-1-hydroxypropyl-TPP <=> TPP + S-(2-Methylpropionyl)-dihydrolipoamide  (cytosol)
   Genes: bin_6.peg.542 and bin_6.peg.542

11. rxn07434 (rxn07434_c0), EC 1.2.4.4
   TPP + H+ + 3MOP => CO2 + 2-Methyl-1-hydroxybutyl-TPP  (cytosol)
   Genes: bin_6.peg.542 and bin_6.peg.542

12. rxn07435 (rxn07435_c0), EC 1.2.4.4
   Lipoamide + 2-Methyl-1-hydroxybutyl-TPP <=> TPP + S-(2-Methylbutanoyl)-dihydrolipoamide-E  (cytosol)
   Genes: bin_6.peg.542 and bin_6.peg.542

13. rxn07430 (rxn07430_c0), EC 1.2.4.4
   TPP + H+ + 3-Methyl-2-oxobutanoate => CO2 + 2-Methyl-1-hydroxypropyl-TPP  (cytosol)
   Genes: bin_6.peg.542 and bin_6.peg.542

14. (S)-3-Hydroxyisobutyryl-CoA hydro-lyase (rxn02949_c0), EC 4.2.1.17
   H2O + Methacrylyl-CoA <=> (S)-3-Hydroxyisobutyryl-CoA  (cytosol)
   Genes: bin_6.peg.1572 or bin_6.peg.5524 or bin_6.peg.1762

15. (S)-3-Hydroxyisobutyryl-CoA hydrolase (rxn03433_c0), EC 3.1.2.4
   H2O + (S)-3-Hydroxyisobutyryl-CoA => CoA + H+ + 3-Hydroxyisobutyrate  (cytosol)
   Genes: bin_6.peg.2707

16. (2S,3S)-3-Hydroxy-2-methylbutanoyl-CoA hydro-liase (rxn02934_c0), EC 4.2.1.17
   2-methyl-3-hydroxy-butyryl-CoA <=> H2O + Tiglyl-CoA  (cytosol)
   Genes: bin_6.peg.1572 or bin_6.peg.5524 or bin_6.peg.1762

17. L-Alanine:3-oxopropanoate aminotransferase (rxn02925_c0), EC 2.6.1.18
   L-Alanine + 3-Oxo-2-methylpropanoate <=> Pyruvate + L-3-Amino-isobutyrate  (cytosol)
   Genes: bin_6.peg.3565

18. (R)-Methylmalonyl-CoA CoA-carbonylmutase (rxn00602_c0), EC 5.4.99.2
   L-methylmalonyl-CoA <=> Succinyl-CoA  (cytosol)
   Genes: bin_6.peg.4021

Genes: bin_6.peg.542, bin_6.peg.2707, bin_6.peg.4025, bin_6.peg.4022, bin_6.peg.1762, bin_6.peg.1189, bin_6.peg.1572, bin_6.peg.5524, bin_6.peg.4019, bin_6.peg.3565, bin_6.peg.4021, bin_6.peg.5377, bin_6.peg.1879, bin_6.peg.1763